One subsystem of SRR9219946.asm1 (Gibbons-Lab/2021_microbiome_course_data), a genome-scale metabolic model of an organism or community that the file does not name: 8 reactions and 8 genes.
The model file names no subsystems; reactions are grouped by the subsystem or pathway that their identifiers have in BiGG, VMH, KEGG or MetaCyc, so a group may be only a fragment of its pathway.

- Chorismate + Ammonium → Anthranilate + H2O + H+ + Pyruvate in the cytosol. Anthranilate synthase 2 (EC 4.1.3.27), encoded by k141_30_136 or k141_53_191 or (k141_30_136 and k141_30_137) or (k141_30_136 and k141_53_191).
- L-Glutamate + H+ + Prephenate ⇌ L-Arogenate + 2-Oxoglutarate in the cytosol. Prephenate transaminase, encoded by k141_92_48.
- L-Arogenate → CO2 + H2O + L-Phenylalanine in the cytosol. L-Arogenate hydro-lyase (EC 4.2.1.51, 4.2.1.91), encoded by k141_148_6.
- L-Phenylalanine ⇌ D-phenylalanine + 2 H+ in the cytosol. Phenylalanine racemase, no gene assigned.
- Pyrroloquinoline-quinone + Quinate ⇌ 3-Dehydroquinate + Reduced pyrroloquinoline-quinone in the cytosol. Quinate dehydrogenase  pyrroloquinoline quinone (EC 1.1.5.8, 1.1.99.25), encoded by k141_148_287.
- Nicotinamide adenine dinucleotide phosphate + Quinate ⇌ 3-Dehydroquinate + H+ + Nicotinamide adenine dinucleotide phosphate - reduced in the cytosol. Quinate dehydrogenase  NADP, encoded by k141_175_3.
- Pyrroloquinoline-quinone + Shikimate ⇌ 3-Dehydroshikimate + Reduced pyrroloquinoline-quinone in the cytosol. QSDH, encoded by k141_148_287.
- 3-Dehydroshikimate + H+ + Nicotinamide adenine dinucleotide - reduced → Nicotinamide adenine dinucleotide + Shikimate in the cytosol. SKDH_1, encoded by k141_60_81.

Subsystem: Phenylalanine, tyrosine and tryptophan biosynthesis